Butanoate metabolism in Streptococcus agalactiae
Subsystem of 1311.983 (emmamglass/PATHGENN), a genome-scale metabolic model of Streptococcus agalactiae. It holds 6 reactions and 3 genes.
The model file names no subsystems; reactions are grouped by the subsystem or pathway that their identifiers have in BiGG, VMH, KEGG or MetaCyc, so a group may be only a fragment of its pathway.
Gene identifiers with a prefix, such as sag:SAG0053, appear to be sequence matches in KEGG and can belong to other species.

1. butanal dehydrogenase (rxn34627_c), EC 1.2.1.10, 1.2.1.57, 1.2.1.87
   Butanal + NAD + CoA ⇌ Butyryl-CoA + NADH + H+  (cytosol)
   Genes: sag:SAG0053

2. (S,S)-Butane-2,3-diol:NAD+ oxidoreductase (rxn01686_c), EC 1.1.1.76
   (S,S)-2,3-Butanediol + NAD ⇌ NADH + H+ + ACTN  (cytosol)
   Genes: sag:SAG0523

3. Acetoin:NAD+ oxidoreductase (rxn01685_c), EC 1.1.1.-, 1.1.1.304, 1.1.1.5
   ACTN + NAD ⇌ DTYL + NADH + H+  (cytosol)
   Genes: sag:SAG0523

4. (R)-Acetoin:NAD+ oxidoreductase (rxn15373_c), EC 1.1.1.303
   (-)-acetoin + NAD ⇌ NADH + H+ + DTYL  (cytosol)
   Genes: sag:SAG0523

5. (R,R)-Butane-2,3-diol:NAD+ oxidoreductase (rxn02112_c), EC 1.1.1.4
   BDOH + NAD ⇌ NADH + H+ + ACTN  (cytosol)
   Genes: sag:SAG0523

6. (S)-2-Hydroxy-2-Methyl-3-Oxobutanoate Carboxy-Lyase (rxn15383_c), EC 4.1.1.5
   H+ + (2S)-2-hydroxy-2-methyl-3-oxobutanoate → CO2 + (-)-acetoin  (cytosol)
   Genes: sagm:BSA_12700